A KEGG organism pathway
Organism: Mariluticola halotolerans (Prokaryotes > Bacteria > Alphaproteobacteria > Mariluticola) (part 2 of 2)
Genes are placed on KEGG's reference pathway by orthology. The organism may not use every step.

## Further reactions
* trans,trans-Farnesyl diphosphate <=> all-trans-Octaprenyl diphosphate. trans,trans-Farnesyl diphosphate + 5 Isopentenyl diphosphate <=> all-trans-Octaprenyl diphosphate + 5 Diphosphate (R09248, EC 2.5.1.90). Catalysed by octaprenyl-diphosphate synthase: L1P08_07495.
* Acyl-carrier protein + Malonyl-CoA <=> Malonyl-[acyl-carrier protein]. Malonyl-CoA + Acyl-carrier protein <=> CoA + Malonyl-[acyl-carrier protein] (R01626, EC 2.3.1.39). Catalysed by [acyl-carrier-protein] S-malonyltransferase: fabD (L1P08_04065).
* Acetyl-CoA <=> Malonyl-CoA. ATP + Acetyl-CoA + HCO3- <=> ADP + Orthophosphate + Malonyl-CoA (R00742, EC 6.4.1.2). Catalysed by acetyl-CoA carboxylase, biotin carboxylase subunit: accC (L1P08_02565); acetyl-CoA carboxylase carboxyl transferase subunit alpha: L1P08_12745; acetyl-CoA carboxylase carboxyl transferase subunit beta: accD (L1P08_09925); acetyl-CoA carboxylase biotin carboxyl carrier protein: accB (L1P08_02570).
* Acetaldehyde <=> Acetate. Acetaldehyde + NAD+ + H2O <=> Acetate + NADH + H+ (R00710, EC 1.2.1.3). Catalysed by aldehyde dehydrogenase (NAD+): L1P08_02220, L1P08_03625, L1P08_09150, L1P08_10070.
* Acetate <=> Acetyl-CoA. ATP + Acetate + CoA <=> AMP + Diphosphate + Acetyl-CoA (R00235, EC 6.2.1.1). Catalysed by acetyl-CoA synthetase: acs (L1P08_06100).
* cis-beta-D-Glucosyl-2-hydroxycinnamate <=> cis-2-Hydroxycinnamate. cis-beta-D-Glucosyl-2-hydroxycinnamate + H2O <=> cis-2-Hydroxycinnamate + D-Glucose (R04998, EC 3.2.1.21). Catalysed by beta-glucosidase: L1P08_07945.
* Malonyl-CoA <=> Dodecanoyl-[acyl-carrier protein]. Malonyl-CoA + Acetyl-CoA <=> Dodecanoyl-[acyl-carrier protein] (R11671). Catalysed by 3-oxoacyl-[acyl-carrier protein] reductase: L1P08_01640, fabG (L1P08_04060), L1P08_08165, L1P08_10075; enoyl-[acyl-carrier protein] reductase I: fabI (L1P08_07380); [acyl-carrier-protein] S-malonyltransferase: fabD.
* 4-Hydroxybenzoyl-CoA <=> 4-Hydroxybenzoate. 4-Hydroxybenzoyl-CoA + H2O <=> 4-Hydroxybenzoate + CoA (R01301, EC 3.1.2.23). Catalysed by 4-hydroxybenzoyl-CoA thioesterase: L1P08_13125.
* L-Aspartate <=> Oxaloacetate. L-Aspartate + 2-Oxoglutarate <=> Oxaloacetate + L-Glutamate (R00355, EC 2.6.1.1). Catalysed by aspartate aminotransferase: L1P08_00365.
* Oxaloacetate <=> Phosphoenolpyruvate. ATP + Oxaloacetate <=> ADP + Phosphoenolpyruvate + CO2 (R00341, EC 4.1.1.49). Catalysed by phosphoenolpyruvate carboxykinase (ATP): pckA (L1P08_06090).
* Phosphoenolpyruvate + Glycerone <=> Pyruvate + Glycerone phosphate (R01012, EC 2.7.1.121). Catalysed by phosphoenolpyruvate---glycerone phosphotransferase subunit DhaK: L1P08_13520.
* Pyruvate <=> Phosphoenolpyruvate. ATP + Pyruvate <=> ADP + Phosphoenolpyruvate (R00200, EC 2.7.1.40). Catalysed by pyruvate kinase: pyk (L1P08_13725).
* Pyruvate <=> Acetyl-CoA. Pyruvate + CoA + NAD+ <=> Acetyl-CoA + CO2 + NADH + H+ (R00209, EC 1.2.1.104). Catalysed by pyruvate dehydrogenase E1 component subunit alpha: pdhA (L1P08_03075); pyruvate dehydrogenase E1 component subunit beta: L1P08_03080; dihydrolipoyl dehydrogenase: lpdA; pyruvate dehydrogenase E2 component (dihydrolipoyllysine-residue acetyltransferase): L1P08_03085.
* L-Tyrosine <=> 3-(4-Hydroxyphenyl)pyruvate. L-Tyrosine + 2-Oxoglutarate <=> 3-(4-Hydroxyphenyl)pyruvate + L-Glutamate (R00734, EC 2.6.1.1, 2.6.1.57, 2.6.1.9). Catalysed by aspartate aminotransferase: L1P08_00365; histidinol-phosphate aminotransferase: hisC; aromatic-amino-acid transaminase: L1P08_07965.
* Dimethylallyl diphosphate <=> tRNA containing 6-isopentenyladenosine. Dimethylallyl diphosphate + tRNA adenine <=> Diphosphate + tRNA containing 6-isopentenyladenosine (R01122, EC 2.5.1.75). Catalysed by tRNA dimethylallyltransferase: miaA (L1P08_01225).
* Dimethylallyl diphosphate <=> 1-Hydroxy-2-methyl-2-butenyl 4-diphosphate. Dimethylallyl diphosphate + 2 Oxidized ferredoxin + H2O <=> 1-Hydroxy-2-methyl-2-butenyl 4-diphosphate + 2 Reduced ferredoxin + 2 H+ (R08210, EC 1.17.7.4). Catalysed by 4-hydroxy-3-methylbut-2-en-1-yl diphosphate reductase: ispH.
* Menaquinone <=> Menaquinol. Menaquinone + H+ + NADH <=> Menaquinol + NAD+ (R02964, EC 1.6.5.2). Catalysed by NAD(P)H dehydrogenase (quinone): L1P08_13145.
* Isochorismate <=> Salicylate. Isochorismate <=> Salicylate + Pyruvate (R06602, EC 4.2.99.21). Catalysed by isochorismate pyruvate lyase: L1P08_04275.
* Phylloquinol <=> Phylloquinone. Phylloquinone + NADH + H+ <=> Phylloquinol + NAD+ (R03816, EC 1.6.5.2). Catalysed by NAD(P)H dehydrogenase (quinone): L1P08_13145.
* 2-Oxoglutarate <=> Succinyl-CoA. 2-Oxoglutarate + CoA + NAD+ <=> Succinyl-CoA + CO2 + NADH + H+ (R08549, EC 1.2.1.105). Catalysed by 2-oxoglutarate dehydrogenase E1 component: L1P08_11850; dihydrolipoyl dehydrogenase: lpdA; 2-oxoglutarate dehydrogenase E2 component (dihydrolipoamide succinyltransferase): odhB (L1P08_11855).
* L-Glutamate <=> 2-Oxoglutarate. 2 L-Glutamate + NADP+ <=> L-Glutamine + 2-Oxoglutarate + NADPH + H+ (R00114, EC 1.4.1.13). Catalysed by glutamate synthase (NADPH) large chain: gltB (L1P08_13385); glutamate synthase (NADPH) small chain: L1P08_13380.
* L-Glutamate <=> L-Glutamyl 5-phosphate. ATP + L-Glutamate <=> ADP + L-Glutamyl 5-phosphate (R00239, EC 2.7.2.11). Catalysed by glutamate 5-kinase: proB (L1P08_11985).
* L-Glutamate <=> N-Acetyl-L-glutamate. Acetyl-CoA + L-Glutamate <=> CoA + N-Acetyl-L-glutamate (R00259, EC 2.3.1.1). Catalysed by glutamate N-acetyltransferase / amino-acid N-acetyltransferase: argJ (L1P08_12780).
* N-Acetyl-L-glutamate <=> N-Acetyl-L-glutamate 5-phosphate. ATP + N-Acetyl-L-glutamate <=> ADP + N-Acetyl-L-glutamate 5-phosphate (R02649, EC 2.7.2.8). Catalysed by acetylglutamate kinase: argB (L1P08_08935).
* L-Glutamate + L-Aspartate 4-semialdehyde <=> 2-Oxoglutarate + L-2,4-Diaminobutanoate (R06977, EC 2.6.1.76). Catalysed by diaminobutyrate-2-oxoglutarate transaminase: ectB (L1P08_08640).
* Uroporphyrinogen I <=> Coproporphyrinogen I. Uroporphyrinogen I <=> Coproporphyrinogen I + 4 CO2 (R04972, EC 4.1.1.37). Catalysed by uroporphyrinogen decarboxylase: hemE.
* Heme <=> Heme O. Heme + H2O + trans,trans-Farnesyl diphosphate <=> Heme O + Diphosphate (R07411, EC 2.5.1.141). Catalysed by heme o synthase: L1P08_07685.
* Heme O <=> Heme A. Heme O + H2O + 2 Acceptor <=> Heme A + 2 Reduced acceptor (R07412, EC 1.17.99.9). Catalysed by heme a synthase: L1P08_06490.
* Heme <=> Biliverdin-IX-delta. Heme + 3 Reduced acceptor + 3 Oxygen <=> Biliverdin-IX-delta + CO + Fe2+ + 3 Acceptor + 3 H2O (R11816, EC 1.14.99.58). Catalysed by heme oxygenase (biliverdin-IX-beta and delta-forming): L1P08_07450.
* 3-Phospho-D-glycerate <=> 3-Phospho-D-glyceroyl phosphate. ATP + 3-Phospho-D-glycerate <=> ADP + 3-Phospho-D-glyceroyl phosphate (R01512, EC 2.7.2.3). Catalysed by phosphoglycerate kinase: L1P08_13905.
* 3-Phospho-D-glycerate <=> 3-Phosphonooxypyruvate. 3-Phospho-D-glycerate + NAD+ <=> 3-Phosphonooxypyruvate + NADH + H+ (R01513, EC 1.1.1.95). Catalysed by D-3-phosphoglycerate dehydrogenase / 2-oxoglutarate reductase: serA (L1P08_14050), L1P08_15885.
* L-Serine <=> Pyruvate. L-Serine <=> Pyruvate + Ammonia (R00220, EC 4.3.1.17, 4.3.1.19). Catalysed by L-serine dehydratase: L1P08_14185; threonine dehydratase: eutB (L1P08_08680).
* L-Serine <=> O-Phospho-L-serine. O-Phospho-L-serine + H2O <=> L-Serine + Orthophosphate (R00582, EC 3.1.3.3). Catalysed by phosphoserine phosphatase: serB (L1P08_01220).
* O-Phospho-L-serine <=> 3-Phosphonooxypyruvate. O-Phospho-L-serine + 2-Oxoglutarate <=> 3-Phosphonooxypyruvate + L-Glutamate (R04173, EC 2.6.1.52). Catalysed by phosphoserine aminotransferase: L1P08_14045.
* L-Cystathionine <=> L-Homocysteine. L-Cystathionine + H2O <=> L-Homocysteine + Ammonia + Pyruvate (R01286, EC 4.4.1.13). Catalysed by cysteine-S-conjugate beta-lyase: metC (L1P08_06200).
* 2-(2'-Methylthio)ethylmalic acid <=> 3-(2'-Methylthio)ethylmalic acid (R08620, EC 4.2.1.170). Catalysed by 3-isopropylmalate/(R)-2-methylmalate dehydratase large subunit: leuC, L1P08_14650.
* 2-Oxo-5-methylthiopentanoic acid <=> Homomethionine. 2-Oxo-5-methylthiopentanoic acid + L-Amino acid <=> Homomethionine + 2-Oxo acid (R08622, EC 2.6.1.-). Catalysed by branched-chain amino acid aminotransferase: L1P08_00130.
* D-Glycerate <=> 2-Phospho-D-glycerate. D-Glycerate + ATP <=> 2-Phospho-D-glycerate + ADP (R08572, EC 2.7.1.165). Catalysed by glycerate 2-kinase: L1P08_06775.
* 2-Phospho-D-glycerate <=> Phosphoenolpyruvate. 2-Phospho-D-glycerate <=> Phosphoenolpyruvate + H2O (R00658, EC 4.2.1.11). Catalysed by enolase 1/2/3: eno (L1P08_03060).
* 2-Phospho-D-glycerate <=> 3-Phospho-D-glycerate (R01518, EC 5.4.2.11). Catalysed by 2,3-bisphosphoglycerate-dependent phosphoglycerate mutase: L1P08_10825.
* Ammonia <=> L-Glutamine. L-Glutamine + H2O <=> L-Glutamate + Ammonia (R00256, EC 3.5.1.2, 6.3.5.5). Catalysed by carbamoyl-phosphate synthase large subunit: carB; carbamoyl-phosphate synthase small subunit: carA; phosphoribosylformylglycinamidine synthase subunit PurQ / glutaminase: purQ (L1P08_05150).
* L-Proline <=> (S)-1-Pyrroline-5-carboxylate. L-Proline + NAD+ <=> (S)-1-Pyrroline-5-carboxylate + NADH + H+ (R01248, EC 1.5.1.2). Catalysed by pyrroline-5-carboxylate reductase: proC (L1P08_00110).
* L-Proline <=> (S)-1-Pyrroline-5-carboxylate. L-Proline + NADP+ <=> (S)-1-Pyrroline-5-carboxylate + NADPH + H+ (R01251, EC 1.5.1.2). Catalysed by pyrroline-5-carboxylate reductase: proC.
* L-Proline <=> (S)-1-Pyrroline-5-carboxylate. L-Proline + Quinone <=> (S)-1-Pyrroline-5-carboxylate + Hydroquinone (R01253, EC 1.5.5.2). Catalysed by RHH-type transcriptional regulator, proline utilization regulon repressor / proline dehydrogenase / delta 1-pyrroline-5-carboxylate dehydrogenase: putA (L1P08_15285).
* ATP + Glycerol <=> ADP + sn-Glycerol 3-phosphate (R00847, EC 2.7.1.30). Catalysed by glycerol kinase: glpK (L1P08_08010).
* Links D-Glyceraldehyde and D-Glycerate. D-Glyceraldehyde + NAD+ + H2O <=> D-Glycerate + NADH + H+ (R01752, EC 1.2.1.3). Catalysed by aldehyde dehydrogenase (NAD+): L1P08_02220, L1P08_03625, L1P08_09150, L1P08_10070.
* Phosphatidate <=> CDP-diacylglycerol. CTP + Phosphatidate <=> Diphosphate + CDP-diacylglycerol (R01799, EC 2.7.7.41). Catalysed by phosphatidate cytidylyltransferase: L1P08_02920.
* Phosphatidate <=> 1-Acyl-sn-glycerol 3-phosphate. Phosphatidate + CoA <=> 1-Acyl-sn-glycerol 3-phosphate + Acyl-CoA (R02241, EC 2.3.1.51). Catalysed by 1-acyl-sn-glycerol-3-phosphate acyltransferase: L1P08_12415.
* ADP <=> ATP. ATP + NDP <=> ADP + Nucleoside triphosphate (R00331, EC 2.7.4.6). Catalysed by nucleoside-diphosphate kinase: ndk (L1P08_03975).
* L-Glutamate 5-semialdehyde <=> L-Glutamyl 5-phosphate. L-Glutamate 5-semialdehyde + Orthophosphate + NADP+ <=> L-Glutamyl 5-phosphate + NADPH + H+ (R03313, EC 1.2.1.41). Catalysed by glutamate-5-semialdehyde dehydrogenase: L1P08_11980.
* N-Acetyl-L-glutamate 5-semialdehyde <=> N-Acetyl-L-glutamate 5-phosphate. N-Acetyl-L-glutamate 5-semialdehyde + Orthophosphate + NADP+ <=> N-Acetyl-L-glutamate 5-phosphate + NADPH + H+ (R03443, EC 1.2.1.38). Catalysed by N-acetyl-gamma-glutamyl-phosphate reductase: argC (L1P08_14160).
* L-Ornithine <=> Putrescine. L-Ornithine <=> Putrescine + CO2 (R00670, EC 4.1.1.17). Catalysed by ornithine decarboxylase: L1P08_04560.
* L-Ornithine <=> L-Proline. L-Ornithine <=> L-Proline + Ammonia (R00671, EC 4.3.1.12). Catalysed by ornithine cyclodeaminase: L1P08_15305.
* sn-Glycerol 3-phosphate <=> Glycerone phosphate. sn-Glycerol 3-phosphate + NAD+ <=> Glycerone phosphate + NADH + H+ (R00842, EC 1.1.1.94). Catalysed by glycerol-3-phosphate dehydrogenase (NAD(P)+): L1P08_11650.
* sn-Glycerol 3-phosphate <=> Glycerone phosphate. sn-Glycerol 3-phosphate + NADP+ <=> Glycerone phosphate + NADPH + H+ (R00844, EC 1.1.1.94). Catalysed by glycerol-3-phosphate dehydrogenase (NAD(P)+): L1P08_11650.
* sn-Glycerol 3-phosphate <=> Glycerone phosphate. sn-Glycerol 3-phosphate + FAD <=> Glycerone phosphate + FADH2 (R00848, EC 1.1.5.3). Catalysed by glycerol-3-phosphate dehydrogenase: L1P08_06385, glpD (L1P08_08005).
* sn-Glycerol 3-phosphate <=> 1-Acyl-sn-glycerol 3-phosphate. Acyl phosphate + sn-Glycerol 3-phosphate <=> 1-Acyl-sn-glycerol 3-phosphate + Orthophosphate (R12241, EC 2.3.1.275). Catalysed by acyl phosphate:glycerol-3-phosphate acyltransferase: plsY (L1P08_04325).
* D-Ribulose 5-phosphate <=> D-Xylulose 5-phosphate (R01529, EC 5.1.3.1). Catalysed by ribulose-phosphate 3-epimerase: rpe (L1P08_05105).
* 2-Polyprenyl-6-methoxyphenol <=> 2-Polyprenyl-6-methoxy-1,4-benzoquinone. 2-Polyprenyl-6-methoxyphenol + Oxygen <=> 2-Polyprenyl-6-methoxy-1,4-benzoquinone + H2O (R08773, EC 1.14.13.-). Catalysed by 2-octaprenyl-6-methoxyphenol hydroxylase: L1P08_03320, L1P08_11255.
* 2-Polyprenyl-6-methoxy-1,4-benzoquinone <=> 2-Polyprenyl-3-methyl-6-methoxy-1,4-benzoquinone. 2-Polyprenyl-6-methoxy-1,4-benzoquinone + S-Adenosyl-L-methionine <=> 2-Polyprenyl-3-methyl-6-methoxy-1,4-benzoquinone + S-Adenosyl-L-homocysteine (R08774). Catalysed by demethylmenaquinone methyltransferase / 2-methoxy-6-polyprenyl-1,4-benzoquinol methylase: ubiE.
* D-Fructose 1,6-bisphosphate <=> Glycerone phosphate + D-Glyceraldehyde 3-phosphate (R01068, EC 4.1.2.13). Catalysed by fructose-bisphosphate aldolase, class II: fba (L1P08_06085).
* D-Glyceraldehyde 3-phosphate <=> Glycerone phosphate (R01015, EC 5.3.1.1). Catalysed by triosephosphate isomerase (TIM): tpiA (L1P08_03035).
* D-Glyceraldehyde 3-phosphate <=> 3-Phospho-D-glyceroyl phosphate. D-Glyceraldehyde 3-phosphate + Orthophosphate + NAD+ <=> 3-Phospho-D-glyceroyl phosphate + NADH + H+ (R01061, EC 1.2.1.12). Catalysed by glyceraldehyde 3-phosphate dehydrogenase (phosphorylating): gap (L1P08_13915).
* D-Glyceraldehyde 3-phosphate + D-Fructose 6-phosphate <=> D-Erythrose 4-phosphate + D-Xylulose 5-phosphate. D-Fructose 6-phosphate + D-Glyceraldehyde 3-phosphate <=> D-Erythrose 4-phosphate + D-Xylulose 5-phosphate (R01067, EC 2.2.1.1). Catalysed by transketolase: tkt (L1P08_13920), L1P08_15930, L1P08_15935.
* D-Glyceraldehyde 3-phosphate + Sedoheptulose 7-phosphate <=> D-Xylulose 5-phosphate + D-Ribose 5-phosphate. Sedoheptulose 7-phosphate + D-Glyceraldehyde 3-phosphate <=> D-Ribose 5-phosphate + D-Xylulose 5-phosphate (R01641, EC 2.2.1.1). Catalysed by transketolase: tkt, L1P08_15930, L1P08_15935.
* D-Ribose 5-phosphate <=> 5-Phospho-alpha-D-ribose 1-diphosphate. ATP + D-Ribose 5-phosphate <=> AMP + 5-Phospho-alpha-D-ribose 1-diphosphate (R01049, EC 2.7.6.1). Catalysed by ribose-phosphate pyrophosphokinase: L1P08_00080.
* D-Ribose 5-phosphate <=> D-Ribulose 5-phosphate (R01056, EC 5.3.1.6). Catalysed by ribose 5-phosphate isomerase A: rpiA (L1P08_02045).
* D-Glyceraldehyde 3-phosphate + Sedoheptulose 7-phosphate <=> D-Erythrose 4-phosphate + D-Fructose 6-phosphate. Sedoheptulose 7-phosphate + D-Glyceraldehyde 3-phosphate <=> D-Erythrose 4-phosphate + D-Fructose 6-phosphate (R08575, EC 2.2.1.2). Catalysed by transaldolase: fsa (L1P08_07960), tal (L1P08_10275).
* D-Fructose 6-phosphate <=> D-Fructose 1,6-bisphosphate. D-Fructose 1,6-bisphosphate + H2O <=> D-Fructose 6-phosphate + Orthophosphate (R00762, EC 3.1.3.11). Catalysed by fructose-1,6-bisphosphatase I: L1P08_06080.
* 2-Oxoadipate <=> Glutaryl-CoA. 2-Oxoadipate + CoA + NAD+ <=> Glutaryl-CoA + CO2 + NADH + H+ (R01933, EC 1.2.1.-). Catalysed by dihydrolipoyl dehydrogenase: lpdA; 2-oxoglutarate dehydrogenase E2 component (dihydrolipoamide succinyltransferase): odhB.
* Indole <=> L-Tryptophan. L-Serine + Indole <=> L-Tryptophan + H2O (R00674, EC 4.2.1.20). Catalysed by tryptophan synthase alpha chain: trpA; tryptophan synthase beta chain: trpB.
* L-Arginine <=> Urea + L-Ornithine. L-Arginine + H2O <=> L-Ornithine + Urea (R00551, EC 3.5.3.1). Catalysed by arginase: rocF (L1P08_15295).
* Propanoyl-CoA <=> (S)-Methylmalonyl-CoA. ATP + Propanoyl-CoA + HCO3- <=> ADP + Orthophosphate + (S)-Methylmalonyl-CoA (R01859, EC 6.4.1.3). Catalysed by propionyl-CoA carboxylase alpha subunit: L1P08_03680; propionyl-CoA carboxylase beta subunit: L1P08_03695.
* Prephenate <=> 3-(4-Hydroxyphenyl)pyruvate. Prephenate + NAD+ <=> 3-(4-Hydroxyphenyl)pyruvate + CO2 + NADH + H+ (R01728, EC 1.3.1.12). Catalysed by cyclohexadieny/prephenate dehydrogenase: L1P08_12395.
* Isocitrate <=> Oxalosuccinate. Isocitrate + NADP+ <=> Oxalosuccinate + NADPH + H+ (R01899, EC 1.1.1.42). Catalysed by isocitrate dehydrogenase: L1P08_05260.
* Oxalosuccinate <=> 2-Oxoglutarate. Oxalosuccinate <=> 2-Oxoglutarate + CO2 (R00268, EC 1.1.1.42). Catalysed by isocitrate dehydrogenase: L1P08_05260.
* (S)-Malate <=> Fumarate. (S)-Malate <=> Fumarate + H2O (R01082, EC 4.2.1.2). Catalysed by fumarate hydratase subunit alpha: L1P08_01625, L1P08_14640; fumarate hydratase subunit beta: L1P08_01630, L1P08_14645; fumarate hydratase, class II: fumC (L1P08_09670).
* D-Glucose 1-phosphate <=> alpha-D-Glucose 6-phosphate (R00959, EC 5.4.2.2). Catalysed by phosphoglucomutase: L1P08_00720.
* alpha-D-Glucose 6-phosphate <=> beta-D-Glucose 6-phosphate (R02739, EC 5.3.1.9). Catalysed by glucose-6-phosphate isomerase: pgi (L1P08_03370).
* beta-D-Glucose 6-phosphate <=> D-Glucono-1,5-lactone 6-phosphate. beta-D-Glucose 6-phosphate + NADP+ <=> D-Glucono-1,5-lactone 6-phosphate + NADPH + H+ (R02736, EC 1.1.1.363, 1.1.1.49). Catalysed by glucose-6-phosphate 1-dehydrogenase: zwf (L1P08_09240).
* D-Glucono-1,5-lactone 6-phosphate <=> 6-Phospho-D-gluconate. D-Glucono-1,5-lactone 6-phosphate + H2O <=> 6-Phospho-D-gluconate (R02035, EC 3.1.1.31). Catalysed by 6-phosphogluconolactonase: pgl (L1P08_09235).
* 6-Phospho-D-gluconate <=> D-Ribulose 5-phosphate. 6-Phospho-D-gluconate + NADP+ <=> D-Ribulose 5-phosphate + CO2 + NADPH + H+ (R01528, EC 1.1.1.44). Catalysed by 6-phosphogluconate dehydrogenase: gndA (L1P08_05020).
* 6-Phospho-D-gluconate <=> D-Ribulose 5-phosphate. 6-Phospho-D-gluconate + NAD+ <=> D-Ribulose 5-phosphate + CO2 + NADH + H+ (R10221, EC 1.1.1.343). Catalysed by 6-phosphogluconate dehydrogenase: gndA.
* beta-D-Glucose 6-phosphate <=> D-Glucono-1,5-lactone 6-phosphate. beta-D-Glucose 6-phosphate + NAD+ <=> D-Glucono-1,5-lactone 6-phosphate + NADH + H+ (R10907, EC 1.1.1.363). Catalysed by glucose-6-phosphate 1-dehydrogenase: zwf.
* alpha-D-Glucose 6-phosphate <=> beta-D-Fructose 6-phosphate (R02740, EC 5.3.1.9). Catalysed by glucose-6-phosphate isomerase: pgi.
* alpha-D-Glucose 6-phosphate <=> D-Fructose 6-phosphate (R13199, EC 5.3.1.9). Catalysed by glucose-6-phosphate isomerase: pgi.
* D-Glucose 1-phosphate <=> D-Glucose 6-phosphate (R08639, EC 5.4.2.2). Catalysed by phosphoglucomutase: L1P08_00720.
* D-Glucose 6-phosphate <=> D-Glucose. ATP + D-Glucose <=> ADP + D-Glucose 6-phosphate (R00299, EC 2.7.1.2). Catalysed by glucokinase: L1P08_10300.
* D-Glucono-1,5-lactone <=> D-Gluconic acid. D-Glucono-1,5-lactone + H2O <=> D-Gluconic acid (R01519, EC 3.1.1.17). Catalysed by gluconolactonase: L1P08_13195, L1P08_14780.
* D-Gluconic acid <=> 6-Phospho-D-gluconate. ATP + D-Gluconic acid <=> ADP + 6-Phospho-D-gluconate (R01737, EC 2.7.1.12). Catalysed by gluconokinase: L1P08_05045.
* D-Glucose <=> D-Glucono-1,5-lactone. D-Glucose + Ubiquinone <=> D-Glucono-1,5-lactone + Ubiquinol (R06620, EC 1.1.5.2). Catalysed by quinoprotein glucose dehydrogenase: L1P08_00525.
* D-Glucose 6-phosphate <=> D-Fructose 6-phosphate (R00771, EC 5.3.1.9). Catalysed by glucose-6-phosphate isomerase: pgi.
* 1D-myo-Inositol 3-phosphate <=> myo-Inositol. 1D-myo-Inositol 3-phosphate + H2O <=> myo-Inositol + Orthophosphate (R01187, EC 3.1.3.25). Catalysed by myo-inositol-1(or 4)-monophosphatase: L1P08_07740, L1P08_13600, L1P08_13605, L1P08_13880, L1P08_15345.
* myo-Inositol <=> 2,4,6/3,5-Pentahydroxycyclohexanone. myo-Inositol + NAD+ <=> 2,4,6/3,5-Pentahydroxycyclohexanone + NADH + H+ (R01183, EC 1.1.1.18). Catalysed by myo-inositol 2-dehydrogenase / D-chiro-inositol 1-dehydrogenase: iolG (L1P08_08120).
* Starch <=> D-Glucose 1-phosphate. Starch + Orthophosphate <=> Amylose + D-Glucose 1-phosphate (R02111, EC 2.4.1.1). Catalysed by glycogen phosphorylase: L1P08_00700.
* L-Homoserine <=> O-Succinyl-L-homoserine. Succinyl-CoA + L-Homoserine <=> CoA + O-Succinyl-L-homoserine (R01777, EC 2.3.1.46). Catalysed by homoserine O-succinyltransferase/O-acetyltransferase: metA (L1P08_05465).
* Succinate <=> Succinyl-CoA. ATP + Succinate + CoA <=> ADP + Orthophosphate + Succinyl-CoA (R00405, EC 6.2.1.5). Catalysed by succinyl-CoA synthetase alpha subunit: sucD (L1P08_11845); succinyl-CoA synthetase beta subunit: sucC (L1P08_11840).
* Succinate <=> Fumarate. Quinone + Succinate <=> Hydroquinone + Fumarate (R02164, EC 1.3.5.1). Catalysed by succinate dehydrogenase flavoprotein subunit: sdhA (L1P08_11810); succinate dehydrogenase iron-sulfur subunit: L1P08_11815; succinate dehydrogenase cytochrome b subunit: sdhC (L1P08_11800); succinate dehydrogenase membrane anchor subunit: sdhD (L1P08_11805).
* L-Threonine <=> 2-Oxobutanoate. L-Threonine <=> 2-Oxobutanoate + Ammonia (R00996, EC 4.3.1.19). Catalysed by threonine dehydratase: eutB.
* Fe-coproporphyrin III <=> Coproporphyrin III. Fe-coproporphyrin III + 2 H+ <=> Coproporphyrin III + Fe2+ (R11329, EC 4.99.1.9). Catalysed by protoporphyrin/coproporphyrin ferrochelatase: hemH.
* Aminofructose 6-phosphate <=> Iminoerythrose 4-phosphate. Aminofructose 6-phosphate + D-Ribose 5-phosphate <=> Iminoerythrose 4-phosphate + Sedoheptulose 7-phosphate (R06590, EC 2.2.1.1). Catalysed by transketolase: tkt, L1P08_15930, L1P08_15935.
* AMP <=> ADP. ATP + AMP <=> 2 ADP (R00127, EC 2.7.4.3). Catalysed by adenylate kinase: L1P08_04585.
* IMP <=> 1-(5'-Phosphoribosyl)-5-formamido-4-imidazolecarboxamide. IMP + H2O <=> 1-(5'-Phosphoribosyl)-5-formamido-4-imidazolecarboxamide (R01127, EC 3.5.4.10). Catalysed by phosphoribosylaminoimidazolecarboxamide formyltransferase / IMP cyclohydrolase: purH (L1P08_11690).
* IMP <=> Xanthosine 5'-phosphate. IMP + NAD+ + H2O <=> Xanthosine 5'-phosphate + NADH + H+ (R01130, EC 1.1.1.205). Catalysed by IMP dehydrogenase: guaB (L1P08_02310).
* Xanthosine 5'-phosphate <=> Xanthine. Xanthosine 5'-phosphate + Diphosphate <=> Xanthine + 5-Phospho-alpha-D-ribose 1-diphosphate (R02142, EC 2.4.2.22). Catalysed by xanthine phosphoribosyltransferase: gpt (L1P08_05065).
* Xanthosine 5'-phosphate <=> Xanthosine. Xanthosine 5'-phosphate + H2O <=> Xanthosine + Orthophosphate (R02719, EC 3.1.3.5). Catalysed by 5'-nucleotidase: L1P08_13325; 5'/3'-nucleotidase: surE (L1P08_03505).
* Xanthosine <=> Xanthine. Xanthosine + Orthophosphate <=> Xanthine + alpha-D-Ribose 1-phosphate (R02297, EC 2.4.2.1). Catalysed by purine-nucleoside phosphorylase: L1P08_09160; purine-nucleoside phosphorylase: deoD (L1P08_11715).
* L-Asparagine <=> L-Aspartate. L-Asparagine + H2O <=> L-Aspartate + Ammonia (R00485, EC 3.5.1.1). Catalysed by L-asparaginase: L1P08_03855.
* Sulfate <=> Adenylyl sulfate. ATP + Sulfate <=> Diphosphate + Adenylyl sulfate (R00529, EC 2.7.7.4). Catalysed by bifunctional enzyme CysN/CysC: cysN (L1P08_06150); sulfate adenylyltransferase subunit 2: cysD (L1P08_06155).
* L-Asparagine <=> L-Aspartate. ATP + L-Aspartate + L-Glutamine + H2O <=> AMP + Diphosphate + L-Asparagine + L-Glutamate (R00578, EC 6.3.5.4). Catalysed by asparagine synthase (glutamine-hydrolysing): asnB (L1P08_16190), asnB (L1P08_16220).
* N-Acetylornithine <=> L-Ornithine. N-Acetylornithine + H2O <=> Acetate + L-Ornithine (R00669, EC 3.5.1.16). Catalysed by acetylornithine deacetylase: argE (L1P08_08710).
* Ethanol <=> Acetaldehyde. Ethanol + NAD+ <=> Acetaldehyde + NADH + H+ (R00754, EC 1.1.1.1). Catalysed by alcohol dehydrogenase: L1P08_15640; S-(hydroxymethyl)glutathione dehydrogenase / alcohol dehydrogenase: L1P08_04835.
* 5-Phosphoribosylamine <=> 5-Phospho-alpha-D-ribose 1-diphosphate. 5-Phosphoribosylamine + Diphosphate + L-Glutamate <=> L-Glutamine + 5-Phospho-alpha-D-ribose 1-diphosphate + H2O (R01072, EC 2.4.2.14). Catalysed by amidophosphoribosyltransferase: purF (L1P08_04115).
* L-Leucine <=> 4-Methyl-2-oxopentanoate. L-Leucine + 2-Oxoglutarate <=> 4-Methyl-2-oxopentanoate + L-Glutamate (R01090, EC 2.6.1.42). Catalysed by branched-chain amino acid aminotransferase: L1P08_00130.
* alpha-D-Glucose <=> beta-D-Glucose (R01602, EC 5.1.3.3). Catalysed by aldose 1-epimerase: L1P08_10935.
* beta-D-Glucose <=> beta-D-Glucose 6-phosphate. ATP + beta-D-Glucose <=> ADP + beta-D-Glucose 6-phosphate (R01600, EC 2.7.1.2). Catalysed by glucokinase: L1P08_10300.
* Apo-[acyl-carrier protein] <=> Acyl-carrier protein. CoA + Apo-[acyl-carrier protein] <=> Adenosine 3',5'-bisphosphate + Acyl-carrier protein (R01625, EC 2.7.8.7). Catalysed by holo-[acyl-carrier protein] synthase: acpS (L1P08_06685).
* alpha-D-Glucose <=> alpha-D-Glucose 6-phosphate. ATP + alpha-D-Glucose <=> ADP + alpha-D-Glucose 6-phosphate (R01786, EC 2.7.1.2). Catalysed by glucokinase: L1P08_10300.
* (S)-3-Hydroxybutanoyl-CoA <=> Acetoacetyl-CoA. (S)-3-Hydroxybutanoyl-CoA + NAD+ <=> Acetoacetyl-CoA + NADH + H+ (R01975, EC 1.1.1.35). Catalysed by 3-hydroxyacyl-CoA dehydrogenase / enoyl-CoA hydratase / 3-hydroxybutyryl-CoA epimerase: L1P08_13675.
* N-Acetylornithine <=> N-Acetyl-L-glutamate 5-semialdehyde. N-Acetylornithine + 2-Oxoglutarate <=> N-Acetyl-L-glutamate 5-semialdehyde + L-Glutamate (R02283, EC 2.6.1.11). Catalysed by acetylornithine/N-succinyldiaminopimelate aminotransferase: L1P08_08465.
* Prunasin <=> Mandelonitrile. Prunasin + H2O <=> Mandelonitrile + D-Glucose (R02558, EC 3.2.1.21). Catalysed by beta-glucosidase: L1P08_07945.
* Prunasin <=> Amygdalin. Prunasin + D-Glucose <=> Amygdalin + H2O (R02985, EC 3.2.1.21). Catalysed by beta-glucosidase: L1P08_07945.
* (S)-3-Hydroxybutanoyl-CoA <=> Crotonoyl-CoA. (S)-3-Hydroxybutanoyl-CoA <=> Crotonoyl-CoA + H2O (R03026, EC 4.2.1.17). Catalysed by 3-hydroxyacyl-CoA dehydrogenase / enoyl-CoA hydratase / 3-hydroxybutyryl-CoA epimerase: L1P08_13675.
* 5-Phosphoribosylamine <=> 5'-Phosphoribosylglycinamide. ATP + 5-Phosphoribosylamine + Glycine <=> ADP + Orthophosphate + 5'-Phosphoribosylglycinamide (R04144, EC 6.3.4.13). Catalysed by phosphoribosylamine---glycine ligase: purD (L1P08_07765).
* 5'-Phosphoribosylglycinamide <=> 5'-Phosphoribosyl-N-formylglycinamide. 10-Formyltetrahydrofolate + 5'-Phosphoribosylglycinamide <=> Tetrahydrofolate + 5'-Phosphoribosyl-N-formylglycinamide (R04325, EC 2.1.2.2). Catalysed by phosphoribosylglycinamide formyltransferase 1: purN (L1P08_04250).
* 5'-Phosphoribosyl-N-formylglycinamide <=> 2-(Formamido)-N1-(5'-phosphoribosyl)acetamidine. ATP + 5'-Phosphoribosyl-N-formylglycinamide + L-Glutamine + H2O <=> ADP + Orthophosphate + 2-(Formamido)-N1-(5'-phosphoribosyl)acetamidine + L-Glutamate (R04463, EC 6.3.5.3). Catalysed by phosphoribosylformylglycinamidine synthase subunit PurS: purS (L1P08_05135); phosphoribosylformylglycinamidine synthase subunit PurQ / glutaminase: purQ; phosphoribosylformylglycinamidine synthase subunit PurL: purL (L1P08_05165).
* 2-(Formamido)-N1-(5'-phosphoribosyl)acetamidine <=> Aminoimidazole ribotide. ATP + 2-(Formamido)-N1-(5'-phosphoribosyl)acetamidine <=> ADP + Orthophosphate + Aminoimidazole ribotide (R04208, EC 6.3.3.1). Catalysed by phosphoribosylformylglycinamidine cyclo-ligase: purM (L1P08_04245).
* Aminoimidazole ribotide <=> 5-Carboxyamino-1-(5-phospho-D-ribosyl)imidazole. ATP + Aminoimidazole ribotide + HCO3- <=> ADP + Orthophosphate + 5-Carboxyamino-1-(5-phospho-D-ribosyl)imidazole (R07404, EC 6.3.4.18). Catalysed by 5-(carboxyamino)imidazole ribonucleotide synthase: L1P08_13810.
* 5-Carboxyamino-1-(5-phospho-D-ribosyl)imidazole <=> 1-(5-Phospho-D-ribosyl)-5-amino-4-imidazolecarboxylate (R07405, EC 5.4.99.18). Catalysed by 5-(carboxyamino)imidazole ribonucleotide mutase: purE (L1P08_13815).
* 1-(5-Phospho-D-ribosyl)-5-amino-4-imidazolecarboxylate <=> 1-(5'-Phosphoribosyl)-5-amino-4-(N-succinocarboxamide)-imidazole. ATP + 1-(5-Phospho-D-ribosyl)-5-amino-4-imidazolecarboxylate + L-Aspartate <=> ADP + Orthophosphate + 1-(5'-Phosphoribosyl)-5-amino-4-(N-succinocarboxamide)-imidazole (R04591, EC 6.3.2.6). Catalysed by phosphoribosylaminoimidazole-succinocarboxamide synthase: L1P08_05130.
* 1-(5'-Phosphoribosyl)-5-amino-4-(N-succinocarboxamide)-imidazole <=> 1-(5'-Phosphoribosyl)-5-amino-4-imidazolecarboxamide. 1-(5'-Phosphoribosyl)-5-amino-4-(N-succinocarboxamide)-imidazole <=> Fumarate + 1-(5'-Phosphoribosyl)-5-amino-4-imidazolecarboxamide (R04559, EC 4.3.2.2). Catalysed by adenylosuccinate lyase: purB (L1P08_05110).
* 1-(5'-Phosphoribosyl)-5-amino-4-imidazolecarboxamide <=> 1-(5'-Phosphoribosyl)-5-formamido-4-imidazolecarboxamide. 10-Formyltetrahydrofolate + 1-(5'-Phosphoribosyl)-5-amino-4-imidazolecarboxamide <=> Tetrahydrofolate + 1-(5'-Phosphoribosyl)-5-formamido-4-imidazolecarboxamide (R04560, EC 2.1.2.3). Catalysed by phosphoribosylaminoimidazolecarboxamide formyltransferase / IMP cyclohydrolase: purH.
* (2S,3S)-3-Hydroxy-2-methylbutanoyl-CoA <=> 2-Methylacetoacetyl-CoA. (2S,3S)-3-Hydroxy-2-methylbutanoyl-CoA + NAD+ <=> 2-Methylacetoacetyl-CoA + NADH + H+ (R04203, EC 1.1.1.35). Catalysed by 3-hydroxyacyl-CoA dehydrogenase / enoyl-CoA hydratase / 3-hydroxybutyryl-CoA epimerase: L1P08_13675.
* (2S,3S)-3-Hydroxy-2-methylbutanoyl-CoA <=> 2-Methylbut-2-enoyl-CoA. (2S,3S)-3-Hydroxy-2-methylbutanoyl-CoA <=> 2-Methylbut-2-enoyl-CoA + H2O (R04204, EC 4.2.1.17). Catalysed by 3-hydroxyacyl-CoA dehydrogenase / enoyl-CoA hydratase / 3-hydroxybutyryl-CoA epimerase: L1P08_13675.
* 2-Octaprenyl-6-methoxy-1,4-benzoquinone <=> 2-Octaprenyl-3-methyl-6-methoxy-1,4-benzoquinone. 2-Octaprenyl-6-methoxy-1,4-benzoquinone + S-Adenosyl-L-methionine <=> 2-Octaprenyl-3-methyl-6-methoxy-1,4-benzoquinone + S-Adenosyl-L-homocysteine (R04990). Catalysed by demethylmenaquinone methyltransferase / 2-methoxy-6-polyprenyl-1,4-benzoquinol methylase: ubiE.
* 2-Octaprenyl-3-methyl-5-hydroxy-6-methoxy-1,4-benzoquinone <=> Ubiquinone-8. 2-Octaprenyl-3-methyl-5-hydroxy-6-methoxy-1,4-benzoquinone + S-Adenosyl-L-methionine <=> Ubiquinone-8 + S-Adenosyl-L-homocysteine (R05614, EC 2.1.1.64). Catalysed by 2-polyprenyl-6-hydroxyphenyl methylase / 3-demethylubiquinone-9 3-methyltransferase: ubiG.
* UDP-glucose <=> D-Glucose 1-phosphate. UTP + D-Glucose 1-phosphate <=> Diphosphate + UDP-glucose (R00289, EC 2.7.7.9). Catalysed by UTP--glucose-1-phosphate uridylyltransferase: galU (L1P08_13360).
* D-Fructose <=> D-Fructose 6-phosphate. ATP + D-Fructose <=> ADP + D-Fructose 6-phosphate (R00760, EC 2.7.1.4). Catalysed by fructokinase: L1P08_13255.
* Sucrose <=> D-Fructose. Sucrose + H2O <=> D-Fructose + D-Glucose (R00801, EC 3.2.1.20). Catalysed by alpha-glucosidase: L1P08_07920.
* UDP-glucose <=> alpha,alpha'-Trehalose 6-phosphate. UDP-glucose + alpha-D-Glucose 6-phosphate <=> UDP + alpha,alpha'-Trehalose 6-phosphate (R02737, EC 2.4.1.15). Catalysed by trehalose 6-phosphate synthase: L1P08_05485.
* alpha,alpha'-Trehalose 6-phosphate <=> alpha,alpha-Trehalose. alpha,alpha'-Trehalose 6-phosphate + H2O <=> alpha,alpha-Trehalose + Orthophosphate (R02778, EC 3.1.3.12). Catalysed by trehalose 6-phosphate phosphatase: otsB (L1P08_05490).
* Prephytoene diphosphate <=> all-trans-Phytoene + Diphosphate (R07270, EC 2.5.1.32). Catalysed by 15-cis-phytoene synthase: L1P08_03465.
* Enzyme N6-(dihydrolipoyl)lysine + NAD+ <=> Enzyme N6-(lipoyl)lysine + NADH + H+ (R07618, EC 1.8.1.4). Catalysed by dihydrolipoyl dehydrogenase: lpdA.

## Other genes on the map
* L1P08_07435: pyruvate, phosphate dikinase [K01006; EC 2.7.9.1]
* plsX (L1P08_06575): phosphate acyltransferase PlsX [K03621; EC 2.3.1.274]

This pathway is Biosynthesis of secondary metabolites - Mariluticola halotolerans.
KEGG pathway mhar01110

## Modules complete in this genome
* Valine/isoleucine biosynthesis, pyruvate => valine / 2-oxobutanoate => isoleucine (M00019)
* Cysteine biosynthesis, serine => cysteine (M00021)
* Shikimate pathway, phosphoenolpyruvate + erythrose-4P => chorismate (M00022)
* Tryptophan biosynthesis, chorismate => tryptophan (M00023)
* Glyoxylate cycle (M00012)
* Leucine biosynthesis, 2-oxoisovalerate => 2-oxoisocaproate (M00432)

## Related pathways
* Glycolysis / Gluconeogenesis; Citrate cycle (TCA cycle); Pentose phosphate pathway; Ascorbate and aldarate metabolism; Mycolic acid biosynthesis; Ubiquinone and other terpenoid-quinone biosynthesis; Arginine biosynthesis; Purine metabolism; Alanine, aspartate and glutamate metabolism; Glycine, serine and threonine metabolism; Monobactam biosynthesis; Cysteine and methionine metabolism; Valine, leucine and isoleucine degradation; Valine, leucine and isoleucine biosynthesis; Lysine biosynthesis; Carbapenem biosynthesis; Histidine metabolism; Tryptophan metabolism; Phenylalanine, tyrosine and tryptophan biosynthesis; Novobiocin biosynthesis; Phenazine biosynthesis; Phosphonate and phosphinate metabolism; Cyanoamino acid metabolism; Starch and sucrose metabolism; Streptomycin biosynthesis; Glycerolipid metabolism; Glycerophospholipid metabolism; alpha-Linolenic acid metabolism; Glyoxylate and dicarboxylate metabolism; Butanoate metabolism; Riboflavin metabolism; Pantothenate and CoA biosynthesis; Porphyrin metabolism; Terpenoid backbone biosynthesis; Carotenoid biosynthesis; Biosynthesis of various siderophores; Biosynthesis of various antibiotics; Biosynthesis of various plant secondary metabolites
